One subsystem of AGORA2 Enterococcus faecalis SF339, a genome-scale metabolic model of Enterococcus faecalis SF339, version 2.01: 11 reactions and 11 genes.

reaction | equation | compartment | EC | gene rule | PMID
5aizc decarboxylase | 5-amino-1-(5-phospho-D-ribosyl)imidazole-4-carboxylate + H+ -> 5-amino-1-(5-phospho-D-ribosyl)imidazole + CO2 | cytosol | 4.1.1.21 | (WOG_RS12355 and (WOG_RS12350 or WOG_RS14545)) or (WOG_RS12350 or WOG_RS14545) or WOG_RS12355 | -
Adenosine Deaminase | Adenosine + H2O + H+ -> Inosine + Ammonium | cytosol | 3.5.4.4 | WOG_RS04545 | -
Purine-Nucleoside Phosphorylase (Inosine) | Inosine + phosphate <-> Hypoxanthine + alpha-D-Ribose 1-phosphate | cytosol | 2.4.2.1, 2.4.2.15 | WOG_RS04605 or WOG_RS04610 | -
Purine-Nucleoside Phosphorylase (Deoxyinosine) | Deoxyinosine + phosphate <-> 2-Deoxy-D-ribose 1-phosphate + Hypoxanthine | cytosol | 2.4.2.1, 2.4.2.4 | WOG_RS04605 or WOG_RS04610 | -
Purine-Nucleoside Phosphorylase (Deoxyadenosine) | 2-deoxyadenosine + phosphate <-> 2-Deoxy-D-ribose 1-phosphate + Adenine | cytosol | 2.4.2.1 | WOG_RS04610 or WOG_RS04605 | -
Purine-Nucleoside Phosphorylase (Deoxyguanosine) | Deoxyguanosine + phosphate <-> 2-Deoxy-D-ribose 1-phosphate + Guanine | cytosol | 2.4.2.1, 2.4.2.4 | WOG_RS04610 or WOG_RS04605 | -
Purine-Nucleoside Phosphorylase (Guanosine) | Guanosine + phosphate <-> Guanine + alpha-D-Ribose 1-phosphate | cytosol | 2.4.2.1, 2.4.2.15 | WOG_RS04605 or WOG_RS04610 | -
allantoinase | Allantoin + H2O -> allantoate + H+ | cytosol | 3.5.2.5 | WOG_RS17700 | -
5-Nucleotidase (IMP) | H2O + IMP -> Inosine + phosphate | cytosol | 3.1.3.5, 3.1.3.99 | WOG_RS04030 | -
xanthine phosphoribosyltransferase | 5-Phospho-alpha-D-ribose 1-diphosphate + Xanthine -> Diphosphate + Xanthosine 5-phosphate | cytosol | 2.4.2.22, 2.4.2.8 | WOG_RS04965 or WOG_RS14560 | -
Xanthine:NAD+ Oxidoreductase | H2O + NAD+ + Xanthine -> H+ + NADH + Urate | cytosol | 1.17.1.4 | unknown gene and WOG_RS15535 and WOG_RS15535 | -

Subsystem: Purine catabolism